Biosynthesis of siderophore group nonribosomal peptides in Pseudomonas stutzeri (strain A1501)
Subsystem of Path2Models BMID000000141999, a genome-scale metabolic model of Pseudomonas stutzeri (strain A1501). It holds 3 reactions and 3 genes.
The model assigns no subsystems; reactions are grouped by the KEGG pathway of their KEGG reaction, so a group may be only a fragment of its pathway. Arrows are two-way because the pipeline did not curate directions.

1. 2,3-dihydro-2,3-dihydroxybenzoate:NAD+ oxidoreductase (MNXR1542_i), EC 1.3.1.28
   H(+) + NADH(2-) + 2,3-dihydroxybenzoate <=> 2,3-dihydroxy-2,3-dihydrobenzoate + NAD(+)  (intracellular)
   KEGG R01505

2. Isochorismate pyruvate-hydrolase (MNXR3071_i), EC 3.3.2.1
   H2O + isochorismate(2-) <=> 2,3-dihydroxy-2,3-dihydrobenzoate + pyruvate  (intracellular)
   Genes: MetaCyc_GJER_1996_MONOMER or MetaCyc_GJER_3593_MONOMER
   KEGG R03037

3. chorismate hydroxymutase (MNXR3070_i), EC 5.4.4.2, 5.4.99.6
   chorismate(2-) <=> isochorismate(2-)  (intracellular)
   Genes: MetaCyc_GJER_744_MONOMER
   KEGG R01717